One subsystem of EMBL GEMs Massilibacterium senegalense mt8, a genome-scale metabolic model of Massilibacterium senegalense mt8: 3 reactions and 3 genes.
The model file names no subsystems; reactions are grouped by the subsystem or pathway that their identifiers have in BiGG, VMH, KEGG or MetaCyc, so a group may be only a fragment of its pathway.

1. Fatty acid  CoA ligase  hexadecanoate, EC 6.2.1.3
   ATP + CoA + Hexadecanoate (n-C16:0) => AMP + Palmitoyl-CoA (n-C16:0CoA) + Diphosphate  (cytosol)
   Genes: WP_062198983.1 or WP_062199075.1 or WP_082418939.1

2. Fatty acid  CoA ligase  hexadecenoate
   ATP + CoA + Hexadecenoate (n-C16:1) => AMP + Hexadecenoyl-CoA (n-C16:1CoA) + Diphosphate  (cytosol)
   Genes: WP_062198983.1 or WP_062199075.1 or WP_082418939.1

3. Fatty acid  CoA ligase  octadecenoate
   ATP + CoA + Octadecenoate (n-C18:1) => AMP + Octadecenoyl-CoA (n-C18:1CoA) + Diphosphate  (cytosol)
   Genes: WP_062198983.1 or WP_062199075.1 or WP_082418939.1

Genes: WP_062198983.1, WP_062199075.1, WP_082418939.1

Subsystem: Fatty acid activation